Arginine and proline metabolism - Bacillus pumilus SH-B9
KEGG pathway bpus00330
Organism: Bacillus pumilus SH-B9 (Prokaryotes > Bacteria > Bacilli > Bacillus)
Genes are placed on KEGG's reference pathway by orthology. The organism may not use every step.
Class: Metabolism > Amino acid metabolism

Polyamine biosynthesis, arginine => agmatine => putrescine => spermidine (module M00133, complete in this genome):
1. L-Arginine => Agmatine. L-Arginine <=> Agmatine + CO2 (R00566, EC 4.1.1.19). Catalysed by arginine decarboxylase: UP12_07090.
2. Agmatine => Putrescine. Agmatine + H2O <=> Putrescine + Urea (R01157, EC 3.5.3.11). Catalysed by agmatinase: UP12_17455.
3. New starting compound: S-Adenosyl-L-methionine => S-Adenosylmethioninamine. S-Adenosyl-L-methionine + H+ <=> S-Adenosylmethioninamine + CO2 (R00178, EC 4.1.1.50). Catalysed by S-adenosylmethionine decarboxylase: UP12_13035.
4. S-Adenosylmethioninamine + Putrescine => Spermidine. S-Adenosylmethioninamine + Putrescine <=> 5'-Methylthioadenosine + Spermidine (R01920, EC 2.5.1.16). Catalysed by spermidine synthase: UP12_17460.

Proline metabolism (module M00972, complete in this genome):
1. L-Ornithine <=> L-Glutamate 5-semialdehyde. L-Ornithine + 2-Oxoglutarate <=> L-Glutamate 5-semialdehyde + L-Glutamate (R00667, EC 2.6.1.13). Catalysed by ornithine--oxo-acid transaminase: rocD (UP12_15945).
2. L-Glutamate 5-semialdehyde <=> (S)-1-Pyrroline-5-carboxylate. L-Glutamate 5-semialdehyde <=> (S)-1-Pyrroline-5-carboxylate + H2O (R03314). Non-enzymatic.
3. (S)-1-Pyrroline-5-carboxylate <=> L-Proline. L-Proline + NAD+ <=> (S)-1-Pyrroline-5-carboxylate + NADH + H+ (R01248, EC 1.5.1.2). Catalysed by pyrroline-5-carboxylate reductase: UP12_09340, UP12_06270, UP12_10720. Alternatively: L-Proline + NADP+ <=> (S)-1-Pyrroline-5-carboxylate + NADPH + H+ (R01251, EC 1.5.1.2). Catalysed by pyrroline-5-carboxylate reductase: UP12_09340, UP12_06270, UP12_10720.
4. L-Proline => (S)-1-Pyrroline-5-carboxylate. L-Proline + Quinone <=> (S)-1-Pyrroline-5-carboxylate + Hydroquinone (R01253, EC 1.5.5.2). Catalysed by proline dehydrogenase: UP12_01900.

Proline biosynthesis, glutamate => proline (module M00015, complete in this genome):
1. L-Glutamate => L-Glutamyl 5-phosphate. ATP + L-Glutamate <=> ADP + L-Glutamyl 5-phosphate (R00239, EC 2.7.2.11). Catalysed by glutamate 5-kinase: UP12_09335, UP12_06375.
2. L-Glutamyl 5-phosphate => L-Glutamate 5-semialdehyde. L-Glutamate 5-semialdehyde + Orthophosphate + NADP+ <=> L-Glutamyl 5-phosphate + NADPH + H+ (R03313, EC 1.2.1.41). Catalysed by glutamate-5-semialdehyde dehydrogenase: proA (UP12_09330), proA (UP12_06380).
3. L-Glutamate 5-semialdehyde <=> (S)-1-Pyrroline-5-carboxylate. L-Glutamate 5-semialdehyde <=> (S)-1-Pyrroline-5-carboxylate + H2O (R03314). Non-enzymatic.
4. (S)-1-Pyrroline-5-carboxylate <=> L-Proline. Reaction R01251 (UP12_09340, UP12_06270, UP12_10720), as in step 3 of module M00972.

Further reactions:
* N4-Acetylaminobutanal => 4-Acetamidobutanoate. N4-Acetylaminobutanal + NAD+ + H2O <=> 4-Acetamidobutanoate + NADH + H+ (R05050, EC 1.2.1.3). Catalysed by aldehyde dehydrogenase (NAD+): UP12_17720, UP12_09105, UP12_09505.
* L-Glutamate 5-semialdehyde => L-Glutamate. L-Glutamate 5-semialdehyde + NADP+ + H2O <=> L-Glutamate + NADPH + H+ (R13148, EC 1.2.1.88). Catalysed by 1-pyrroline-5-carboxylate dehydrogenase: UP12_01905.
* L-Arginine => L-Ornithine. L-Arginine + H2O <=> L-Ornithine + Urea (R00551, EC 3.5.3.1). Catalysed by arginase: UP12_01050.
* N(omega)-Hydroxyarginine => Nitric oxide. 2 N(omega)-Hydroxyarginine + Reduced flavodoxin + 2 Oxygen <=> 2 L-Citrulline + 2 Nitric oxide + Oxidized flavodoxin + 2 H2O (R11713, EC 1.14.14.47). Catalysed by nitric-oxide synthase, bacterial: UP12_03895.
* 4-Guanidinobutanamide => 4-Guanidinobutanoate. 4-Guanidinobutanamide + H2O <=> 4-Guanidinobutanoate + Ammonia (R03180, EC 3.5.1.4). Catalysed by amidase: UP12_01500.
* L-Arginine => N(omega)-Hydroxyarginine. 2 L-Arginine + 2 Reduced flavodoxin + 2 Oxygen <=> 2 N(omega)-Hydroxyarginine + 2 Oxidized flavodoxin + 2 H2O (R11712, EC 1.14.14.47). Catalysed by nitric-oxide synthase, bacterial: UP12_03895.
* 4-Aminobutyraldehyde => 4-Aminobutanoate. 4-Aminobutyraldehyde + NADP+ + H2O <=> 4-Aminobutanoate + NADPH + H+ (R01986, EC 1.2.1.3). Catalysed by aldehyde dehydrogenase (NAD+): UP12_17720, UP12_09105, UP12_09505.
* 4-Aminobutyraldehyde => 4-Aminobutanoate. 4-Aminobutyraldehyde + NAD+ + H2O <=> 4-Aminobutanoate + NADH + H+ (R02549, EC 1.2.1.3). Catalysed by aldehyde dehydrogenase (NAD+): UP12_17720, UP12_09105, UP12_09505.
* Putrescine => N-Acetylputrescine. Acetyl-CoA + Putrescine <=> CoA + N-Acetylputrescine (R01154, EC 2.3.1.57). Catalysed by diamine N-acetyltransferase: UP12_02980.
* N-Methylhydantoin <=> N-Carbamoylsarcosine. ATP + N-Methylhydantoin + 2 H2O <=> ADP + Orthophosphate + N-Carbamoylsarcosine (R03187, EC 3.5.2.14). Catalysed by N-methylhydantoinase A: UP12_01970; N-methylhydantoinase B: UP12_01975.
* L-Glutamate 5-semialdehyde => L-Glutamate. L-Glutamate 5-semialdehyde + NAD+ + H2O <=> L-Glutamate + NADH + H+ (R00245, EC 1.2.1.88). Catalysed by 1-pyrroline-5-carboxylate dehydrogenase: UP12_01905.
* (S)-1-Pyrroline-5-carboxylate => L-Glutamate. (S)-1-Pyrroline-5-carboxylate + NAD+ + 2 H2O <=> L-Glutamate + NADH + H+ (R00707, EC 1.2.1.88). Catalysed by 1-pyrroline-5-carboxylate dehydrogenase: UP12_01905.
* L-1-Pyrroline-3-hydroxy-5-carboxylate => Hydroxyproline. Hydroxyproline + NAD+ <=> L-1-Pyrroline-3-hydroxy-5-carboxylate + NADH + H+ (R03291, EC 1.5.1.2). Catalysed by pyrroline-5-carboxylate reductase: UP12_09340, UP12_06270, UP12_10720.
* L-1-Pyrroline-3-hydroxy-5-carboxylate => Hydroxyproline. Hydroxyproline + NADP+ <=> L-1-Pyrroline-3-hydroxy-5-carboxylate + NADPH + H+ (R03293, EC 1.5.1.2). Catalysed by pyrroline-5-carboxylate reductase: UP12_09340, UP12_06270, UP12_10720.
* L-4-Hydroxyglutamate semialdehyde => L-erythro-4-Hydroxyglutamate. L-erythro-4-Hydroxyglutamate + NADH + H+ <=> L-4-Hydroxyglutamate semialdehyde + NAD+ + H2O (R05051, EC 1.2.1.88). Catalysed by 1-pyrroline-5-carboxylate dehydrogenase: UP12_01905.
* L-erythro-4-Hydroxyglutamate => (4R)-4-Hydroxy-2-oxoglutarate. D-Aspartate + (4R)-4-Hydroxy-2-oxoglutarate <=> Oxaloacetate + L-erythro-4-Hydroxyglutamate (R05053, EC 2.6.1.21). Catalysed by D-alanine transaminase: UP12_04935.
* L-1-Pyrroline-3-hydroxy-5-carboxylate => L-erythro-4-Hydroxyglutamate. L-1-Pyrroline-3-hydroxy-5-carboxylate + NAD+ + 2 H2O <=> L-erythro-4-Hydroxyglutamate + NADH + H+ (R04444, EC 1.2.1.88). Catalysed by 1-pyrroline-5-carboxylate dehydrogenase: UP12_01905.
* L-1-Pyrroline-3-hydroxy-5-carboxylate => L-erythro-4-Hydroxyglutamate. L-1-Pyrroline-3-hydroxy-5-carboxylate + NADP+ + 2 H2O <=> L-erythro-4-Hydroxyglutamate + NADPH + H+ (R04445, EC 1.2.1.88). Catalysed by 1-pyrroline-5-carboxylate dehydrogenase: UP12_01905.

Compounds on the reference map, across all species:
Peptide; S-Adenosyl-L-methionine; Pyruvate; L-Glutamate; Glyoxylate; L-Arginine; L-Ornithine; Urea; Putrescine; L-Proline; Agmatine; Sarcosine; p-Coumaroyl-CoA; Creatine; Spermidine; 4-Aminobutanoate; Feruloyl-CoA; 5-Aminopentanoate; N-Carbamoylputrescine; L-Aspartate 4-semialdehyde; Nitric oxide; 4-Aminobutyraldehyde; Guanidinoacetate; Spermine; D-Proline; Creatinine; Homocarnosine; 1,3-Diaminopropane; 4-Guanidinobutanoate; N-Carbamoylsarcosine; 5-Amino-2-oxopentanoic acid; S-Adenosylmethioninamine; Hydroxyproline; L-Glutamate 5-semialdehyde; N-Acetyl-L-glutamate 5-semialdehyde; Nopaline; Phosphocreatine; N-Methylhydantoin; 4-Guanidinobutanal; N-Acetylputrescine; 4-Acetamidobutanoate; 4-Guanidinobutanamide; Phosphoguanidinoacetate; L-Glutamyl 5-phosphate; N2-Succinyl-L-arginine; Norspermidine; N2-Succinyl-L-ornithine; 1-Pyrroline-2-carboxylate; 5-Guanidino-2-oxopentanoate; (S)-1-Pyrroline-5-carboxylate; Octopine; L-1-Pyrroline-3-hydroxy-5-carboxylate; trans-3-Hydroxy-L-proline; N-Succinyl-L-glutamate; N-Succinyl-L-glutamate 5-semialdehyde; N(omega)-Hydroxyarginine; N4-Acetylaminobutanal; L-4-Hydroxyglutamate semialdehyde; L-Arginine phosphate; (4R)-4-Hydroxy-2-oxoglutarate; L-erythro-4-Hydroxyglutamate; Feruloylputrescine; gamma-L-Glutamylputrescine; gamma-Glutamyl-gamma-aminobutyraldehyde; 4-(L-gamma-Glutamylamino)butanoate; Carboxyspermidine; Carboxynorspermidine; p-Coumaroylputrescine; cis-3-Hydroxy-L-proline

Modules complete in this genome:
* Polyamine biosynthesis, arginine => agmatine => putrescine => spermidine (M00133)
* Proline biosynthesis, glutamate => proline (M00015)
* Proline degradation, proline => glutamate (M00970)
* Proline metabolism (M00972)

Related pathways:
* Citrate cycle (TCA cycle); Arginine biosynthesis; Alanine, aspartate and glutamate metabolism; Glycine, serine and threonine metabolism; Cysteine and methionine metabolism; Lysine degradation; beta-Alanine metabolism; D-Amino acid metabolism; Glutathione metabolism; Glyoxylate and dicarboxylate metabolism; Butanoate metabolism; Pantothenate and CoA biosynthesis
